One subsystem of HepG2model (SysBioChalmers/EnzymeConstrained_humanModels), a genome-scale metabolic model of Homo sapiens: 1062 reactions and 152 genes (part 5 of 5).

851. HMR_5741
   methionine [cytosol] + Na+ [extracellular] + proline [extracellular] -> methionine [extracellular] + Na+ [cytosol] + proline [cytosol]
   Genes: SLC7A6

852. HMR_5658
   methionine [extracellular] + Na+ [extracellular] + valine [cytosol] -> methionine [cytosol] + Na+ [cytosol] + valine [extracellular]
   Genes: SLC7A6 or SLC7A5

853. HMR_5771
   methionine [cytosol] + Na+ [extracellular] + valine [extracellular] -> methionine [extracellular] + Na+ [cytosol] + valine [cytosol]
   Genes: SLC7A6

854. HMR_5659
   methionine [extracellular] + Na+ [extracellular] + threonine [cytosol] -> methionine [cytosol] + Na+ [cytosol] + threonine [extracellular]
   Genes: SLC7A6 or SLC7A5

855. HMR_5786
   methionine [cytosol] + Na+ [extracellular] + threonine [extracellular] -> methionine [extracellular] + Na+ [cytosol] + threonine [cytosol]
   Genes: SLC7A6

856. HMR_9597
   chloride [extracellular] + methionine [extracellular] + 2 Na+ [extracellular] -> chloride [cytosol] + methionine [cytosol] + 2 Na+ [cytosol]
   Genes: SLC6A14 or SLC6A9

857. HMR_5943
   methionine [cytosol] + ornithine [extracellular] -> methionine [extracellular] + ornithine [cytosol]
   Genes: SLC7A9 or SLC7A6

858. HMR_5854
   Na+ [extracellular] + ornithine [cytosol] + tryptophan [extracellular] -> Na+ [cytosol] + ornithine [extracellular] + tryptophan [cytosol]
   Genes: SLC7A6

859. HMR_5944
   ornithine [extracellular] + tryptophan [cytosol] -> ornithine [cytosol] + tryptophan [extracellular]
   Genes: SLC7A9 or SLC7A6

860. HMR_5859
   Na+ [extracellular] + ornithine [cytosol] + phenylalanine [extracellular] -> Na+ [cytosol] + ornithine [extracellular] + phenylalanine [cytosol]
   Genes: SLC7A6

861. HMR_5945
   ornithine [extracellular] + phenylalanine [cytosol] -> ornithine [cytosol] + phenylalanine [extracellular]
   Genes: SLC7A9 or SLC7A6

862. HMR_5864
   Na+ [extracellular] + ornithine [cytosol] + tyrosine [extracellular] -> Na+ [cytosol] + ornithine [extracellular] + tyrosine [cytosol]
   Genes: SLC7A6

863. HMR_5946
   ornithine [extracellular] + tyrosine [cytosol] -> ornithine [cytosol] + tyrosine [extracellular]
   Genes: SLC7A9 or SLC7A6

864. HMR_5874
   leucine [extracellular] + Na+ [extracellular] + ornithine [cytosol] -> leucine [cytosol] + Na+ [cytosol] + ornithine [extracellular]
   Genes: SLC7A6

865. HMR_5916
   leucine [cytosol] + lysine [extracellular] -> leucine [extracellular] + lysine [cytosol]
   Genes: SLC7A9 or SLC7A6

866. HMR_9595
   chloride [extracellular] + leucine [extracellular] + 2 Na+ [extracellular] -> chloride [cytosol] + leucine [cytosol] + 2 Na+ [cytosol]
   Genes: SLC6A14 or SLC6A9

867. HMR_5948
   leucine [cytosol] + ornithine [extracellular] -> leucine [extracellular] + ornithine [cytosol]
   Genes: SLC7A9 or SLC7A6

868. HMR_5879
   Na+ [extracellular] + ornithine [cytosol] + proline [extracellular] -> Na+ [cytosol] + ornithine [extracellular] + proline [cytosol]
   Genes: SLC7A6

869. HMR_5949
   ornithine [extracellular] + proline [cytosol] -> ornithine [cytosol] + proline [extracellular]
   Genes: SLC7A9 or SLC7A6

870. HMR_5889
   Na+ [extracellular] + ornithine [cytosol] + valine [extracellular] -> Na+ [cytosol] + ornithine [extracellular] + valine [cytosol]
   Genes: SLC7A6

871. HMR_5951
   ornithine [extracellular] + valine [cytosol] -> ornithine [cytosol] + valine [extracellular]
   Genes: SLC7A9 or SLC7A6

872. HMR_5894
   Na+ [extracellular] + ornithine [cytosol] + threonine [extracellular] -> Na+ [cytosol] + ornithine [extracellular] + threonine [cytosol]
   Genes: SLC7A6

873. HMR_5952
   ornithine [extracellular] + threonine [cytosol] -> ornithine [cytosol] + threonine [extracellular]
   Genes: SLC7A9 or SLC7A6

874. HMR_5091
   threonine [extracellular] -> threonine [cytosol]
   Genes: SLC7A2 or SLC7A5 or SLC36A1 or SLC7A1 or SLC43A1 or SLC7A7 or SLC43A2 or SLC3A2

875. HMR_5509
   serine [cytosol] + threonine [extracellular] <-> serine [extracellular] + threonine [cytosol]
   Genes: SLC7A5

876. HMR_5079
   serine [extracellular] -> serine [cytosol]
   Genes: SLC7A2 or SLC7A5 or SLC36A1 or SLC7A1 or SLC43A1 or SLC7A7 or SLC43A2 or SLC3A2

877. HMR_5501
   serine [cytosol] + tryptophan [extracellular] <-> serine [extracellular] + tryptophan [cytosol]
   Genes: SLC7A5

878. HMR_5502
   phenylalanine [cytosol] + serine [extracellular] <-> phenylalanine [extracellular] + serine [cytosol]
   Genes: SLC7A5

879. HMR_5082
   phenylalanine [cytosol] <-> phenylalanine [extracellular]
   Genes: SLC7A2 or SLC7A5 or SLC16A10 or SLC36A1 or SLC7A1 or SLC43A1 or SLC7A7 or SLC43A2 or SLC3A2

880. HMR_5319
   Na+ [extracellular] + phenylalanine [extracellular] -> Na+ [cytosol] + phenylalanine [cytosol]
   Genes: SLC7A2 or SLC6A14 or SLC38A1 or SLC38A2 or SLC7A1

881. HMR_5523
   phenylalanine [cytosol] + tryptophan [extracellular] <-> phenylalanine [extracellular] + tryptophan [cytosol]
   Genes: SLC7A5

882. HMR_5533
   phenylalanine [cytosol] + tyrosine [extracellular] <-> phenylalanine [extracellular] + tyrosine [cytosol]
   Genes: SLC7A5 or ABCA1

883. HMR_5536
   phenylalanine [cytosol] + proline [extracellular] <-> phenylalanine [extracellular] + proline [cytosol]
   Genes: SLC7A5 or ABCA1

884. HMR_5538
   phenylalanine [cytosol] + valine [extracellular] <-> phenylalanine [extracellular] + valine [cytosol]
   Genes: SLC7A5 or ABCA1

885. HMR_5539
   phenylalanine [cytosol] + threonine [extracellular] <-> phenylalanine [extracellular] + threonine [cytosol]
   Genes: SLC7A5 or ABCA1

886. HMR_5680
   Na+ [extracellular] + phenylalanine [extracellular] + serine [cytosol] -> Na+ [cytosol] + phenylalanine [cytosol] + serine [extracellular]
   Genes: SLC7A6

887. HMR_5637
   Na+ [extracellular] + phenylalanine [cytosol] + serine [extracellular] -> Na+ [cytosol] + phenylalanine [extracellular] + serine [cytosol]
   Genes: SLC7A6 or SLC7A5

888. HMR_5682
   Na+ [extracellular] + phenylalanine [extracellular] + tryptophan [cytosol] -> Na+ [cytosol] + phenylalanine [cytosol] + tryptophan [extracellular]
   Genes: SLC7A6

889. HMR_5667
   Na+ [extracellular] + phenylalanine [cytosol] + tryptophan [extracellular] -> Na+ [cytosol] + phenylalanine [extracellular] + tryptophan [cytosol]
   Genes: SLC7A6 or SLC7A5

890. HMR_5683
   Na+ [extracellular] + phenylalanine [extracellular] + tyrosine [cytosol] -> Na+ [cytosol] + phenylalanine [cytosol] + tyrosine [extracellular]
   Genes: SLC7A6

891. HMR_5698
   Na+ [extracellular] + phenylalanine [cytosol] + tyrosine [extracellular] -> Na+ [cytosol] + phenylalanine [extracellular] + tyrosine [cytosol]
   Genes: SLC7A6

892. HMR_5686
   Na+ [extracellular] + phenylalanine [extracellular] + proline [cytosol] -> Na+ [cytosol] + phenylalanine [cytosol] + proline [extracellular]
   Genes: SLC7A6

893. HMR_5743
   Na+ [extracellular] + phenylalanine [cytosol] + proline [extracellular] -> Na+ [cytosol] + phenylalanine [extracellular] + proline [cytosol]
   Genes: SLC7A6

894. HMR_5688
   Na+ [extracellular] + phenylalanine [extracellular] + valine [cytosol] -> Na+ [cytosol] + phenylalanine [cytosol] + valine [extracellular]
   Genes: SLC7A6

895. HMR_5773
   Na+ [extracellular] + phenylalanine [cytosol] + valine [extracellular] -> Na+ [cytosol] + phenylalanine [extracellular] + valine [cytosol]
   Genes: SLC7A6

896. HMR_5689
   Na+ [extracellular] + phenylalanine [extracellular] + threonine [cytosol] -> Na+ [cytosol] + phenylalanine [cytosol] + threonine [extracellular]
   Genes: SLC7A6

897. HMR_5788
   Na+ [extracellular] + phenylalanine [cytosol] + threonine [extracellular] -> Na+ [cytosol] + phenylalanine [extracellular] + threonine [cytosol]
   Genes: SLC7A6

898. HMR_5530
   threonine [cytosol] + tryptophan [extracellular] <-> threonine [extracellular] + tryptophan [cytosol]
   Genes: SLC7A5 or ABCA1

899. HMR_5326
   Na+ [extracellular] + threonine [extracellular] -> Na+ [cytosol] + threonine [cytosol]
   Genes: SLC6A14 or SLC38A1 or SLC38A2

900. HMR_5547
   threonine [cytosol] + tyrosine [extracellular] <-> threonine [extracellular] + tyrosine [cytosol]
   Genes: SLC7A5

901. HMR_5565
   proline [cytosol] + threonine [extracellular] <-> proline [extracellular] + threonine [cytosol]
   Genes: SLC7A5

902. HMR_5322
   Na+ [extracellular] + proline [extracellular] -> Na+ [cytosol] + proline [cytosol]
   Genes: SLC38A1 or SLC38A2

903. HMR_5087
   proline [cytosol] -> proline [extracellular]
   Genes: SLC7A2 or SLC7A5 or SLC36A1 or SLC7A1 or SLC43A1 or SLC7A7 or SLC43A2

904. HMR_5506
   proline [cytosol] + serine [extracellular] <-> proline [extracellular] + serine [cytosol]
   Genes: SLC7A5

905. HMR_5527
   proline [cytosol] + tryptophan [extracellular] <-> proline [extracellular] + tryptophan [cytosol]
   Genes: SLC7A5 or ABCA1

906. HMR_5544
   proline [cytosol] + tyrosine [extracellular] <-> proline [extracellular] + tyrosine [cytosol]
   Genes: SLC7A5

907. HMR_5564
   proline [cytosol] + valine [extracellular] <-> proline [extracellular] + valine [cytosol]
   Genes: SLC7A5

908. HMR_5740
   Na+ [extracellular] + proline [extracellular] + serine [cytosol] -> Na+ [cytosol] + proline [cytosol] + serine [extracellular]
   Genes: SLC7A6

909. HMR_5641
   Na+ [extracellular] + proline [cytosol] + serine [extracellular] -> Na+ [cytosol] + proline [extracellular] + serine [cytosol]
   Genes: SLC7A6 or SLC7A5

910. HMR_5742
   Na+ [extracellular] + proline [extracellular] + tryptophan [cytosol] -> Na+ [cytosol] + proline [cytosol] + tryptophan [extracellular]
   Genes: SLC7A6

911. HMR_5671
   Na+ [extracellular] + proline [cytosol] + tryptophan [extracellular] -> Na+ [cytosol] + proline [extracellular] + tryptophan [cytosol]
   Genes: SLC7A6 or SLC7A5

912. HMR_5744
   Na+ [extracellular] + proline [extracellular] + tyrosine [cytosol] -> Na+ [cytosol] + proline [cytosol] + tyrosine [extracellular]
   Genes: SLC7A6

913. HMR_5701
   Na+ [extracellular] + proline [cytosol] + tyrosine [extracellular] -> Na+ [cytosol] + proline [extracellular] + tyrosine [cytosol]
   Genes: SLC7A6

914. HMR_5748
   Na+ [extracellular] + proline [extracellular] + valine [cytosol] -> Na+ [cytosol] + proline [cytosol] + valine [extracellular]
   Genes: SLC7A6

915. HMR_5777
   Na+ [extracellular] + proline [cytosol] + valine [extracellular] -> Na+ [cytosol] + proline [extracellular] + valine [cytosol]
   Genes: SLC7A6

916. HMR_5749
   Na+ [extracellular] + proline [extracellular] + threonine [cytosol] -> Na+ [cytosol] + proline [cytosol] + threonine [extracellular]
   Genes: SLC7A6

917. HMR_5792
   Na+ [extracellular] + proline [cytosol] + threonine [extracellular] -> Na+ [cytosol] + proline [extracellular] + threonine [cytosol]
   Genes: SLC7A6

918. HMR_5877
   lysine [cytosol] + Na+ [extracellular] + proline [extracellular] -> lysine [extracellular] + Na+ [cytosol] + proline [cytosol]
   Genes: SLC7A6

919. HMR_5917
   lysine [extracellular] + proline [cytosol] -> lysine [cytosol] + proline [extracellular]
   Genes: SLC7A9 or SLC7A6

920. HMR_5887
   lysine [cytosol] + Na+ [extracellular] + valine [extracellular] -> lysine [extracellular] + Na+ [cytosol] + valine [cytosol]
   Genes: SLC7A6

921. HMR_5919
   lysine [extracellular] + valine [cytosol] -> lysine [cytosol] + valine [extracellular]
   Genes: SLC7A9 or SLC7A6

922. HMR_5892
   lysine [cytosol] + Na+ [extracellular] + threonine [extracellular] -> lysine [extracellular] + Na+ [cytosol] + threonine [cytosol]
   Genes: SLC7A6

923. HMR_5920
   lysine [extracellular] + threonine [cytosol] -> lysine [cytosol] + threonine [extracellular]
   Genes: SLC7A9 or SLC7A6

924. HMR_5572
   threonine [cytosol] + valine [extracellular] <-> threonine [extracellular] + valine [cytosol]
   Genes: SLC7A5

925. HMR_5785
   Na+ [extracellular] + serine [cytosol] + threonine [extracellular] -> Na+ [cytosol] + serine [extracellular] + threonine [cytosol]
   Genes: SLC7A6 or SLC1A5 or SLC1A4

926. HMR_5503
   serine [cytosol] + tyrosine [extracellular] <-> serine [extracellular] + tyrosine [cytosol]
   Genes: SLC7A5

927. HMR_5508
   serine [cytosol] + valine [extracellular] <-> serine [extracellular] + valine [cytosol]
   Genes: SLC7A5

928. HMR_5636
   Na+ [extracellular] + serine [extracellular] + tryptophan [cytosol] -> Na+ [cytosol] + serine [cytosol] + tryptophan [extracellular]
   Genes: SLC7A6 or SLC7A5

929. HMR_5665
   Na+ [extracellular] + serine [cytosol] + tryptophan [extracellular] -> Na+ [cytosol] + serine [extracellular] + tryptophan [cytosol]
   Genes: SLC7A6 or SLC7A5

930. HMR_5638
   Na+ [extracellular] + serine [extracellular] + tyrosine [cytosol] -> Na+ [cytosol] + serine [cytosol] + tyrosine [extracellular]
   Genes: SLC7A6 or SLC7A5

931. HMR_5695
   Na+ [extracellular] + serine [cytosol] + tyrosine [extracellular] -> Na+ [cytosol] + serine [extracellular] + tyrosine [cytosol]
   Genes: SLC7A6

932. HMR_5643
   Na+ [extracellular] + serine [extracellular] + valine [cytosol] -> Na+ [cytosol] + serine [cytosol] + valine [extracellular]
   Genes: SLC7A6 or SLC7A5

933. HMR_5770
   Na+ [extracellular] + serine [cytosol] + valine [extracellular] -> Na+ [cytosol] + serine [extracellular] + valine [cytosol]
   Genes: SLC7A6

934. HMR_5644
   Na+ [extracellular] + serine [extracellular] + threonine [cytosol] -> Na+ [cytosol] + serine [cytosol] + threonine [extracellular]
   Genes: SLC7A6 or SLC1A5 or SLC1A4

935. HMR_8687
   cystine [extracellular] + serine [cytosol] -> cystine [cytosol] + serine [extracellular]
   Genes: SLC7A9 or SLC7A6

936. HMR_6374
   H+ [extracellular] + serine [extracellular] -> H+ [cytosol] + serine [cytosol]
   Genes: SLC36A1 or SLC36A4

937. HMR_6375
   Na+ [extracellular] + serine [extracellular] -> Na+ [cytosol] + serine [cytosol]
   Genes: SLC6A14 or SLC38A1 or SLC38A2

938. HMR_6381
   H+ [cytosol] + Na+ [extracellular] + serine [extracellular] -> H+ [extracellular] + Na+ [cytosol] + serine [cytosol]
   Genes: SLC38A5 or SLC6A14 or SLC38A1 or SLC38A2

939. HMR_8735
   H+ [cytosol] + 2 Na+ [extracellular] + serine [extracellular] -> H+ [extracellular] + 2 Na+ [cytosol] + serine [cytosol]
   Genes: SLC38A5

940. HMR_9600
   chloride [extracellular] + 2 Na+ [extracellular] + serine [extracellular] -> chloride [cytosol] + 2 Na+ [cytosol] + serine [cytosol]
   Genes: SLC6A14 or SLC6A9

941. HMR_5787
   Na+ [extracellular] + threonine [extracellular] + tryptophan [cytosol] -> Na+ [cytosol] + threonine [cytosol] + tryptophan [extracellular]
   Genes: SLC7A6

942. HMR_5674
   Na+ [extracellular] + threonine [cytosol] + tryptophan [extracellular] -> Na+ [cytosol] + threonine [extracellular] + tryptophan [cytosol]
   Genes: SLC7A6 or SLC7A5

943. HMR_5789
   Na+ [extracellular] + threonine [extracellular] + tyrosine [cytosol] -> Na+ [cytosol] + threonine [cytosol] + tyrosine [extracellular]
   Genes: SLC7A6

944. HMR_5704
   Na+ [extracellular] + threonine [cytosol] + tyrosine [extracellular] -> Na+ [cytosol] + threonine [extracellular] + tyrosine [cytosol]
   Genes: SLC7A6

945. HMR_5794
   Na+ [extracellular] + threonine [extracellular] + valine [cytosol] -> Na+ [cytosol] + threonine [cytosol] + valine [extracellular]
   Genes: SLC7A6

946. HMR_5779
   Na+ [extracellular] + threonine [cytosol] + valine [extracellular] -> Na+ [cytosol] + threonine [extracellular] + valine [cytosol]
   Genes: SLC7A6

947. HMR_5089
   valine [cytosol] <-> valine [extracellular]
   Genes: SLC7A2 or SLC7A5 or SLC36A1 or SLC7A1 or SLC43A1 or SLC7A7 or SLC43A2 or SLC3A2

948. HMR_5314
   Na+ [extracellular] + valine [extracellular] -> Na+ [cytosol] + valine [cytosol]
   Genes: SLC6A14

949. HMR_5529
   tryptophan [cytosol] + valine [extracellular] <-> tryptophan [extracellular] + valine [cytosol]
   Genes: SLC7A5 or ABCA1

950. HMR_5080
   tryptophan [cytosol] <-> tryptophan [extracellular]
   Genes: SLC7A2 or SLC7A5 or SLC16A10 or SLC36A1 or SLC7A1 or SLC43A1 or SLC7A7 or SLC43A2 or SLC3A2

951. HMR_5317
   Na+ [extracellular] + tryptophan [extracellular] -> Na+ [cytosol] + tryptophan [cytosol]
   Genes: SLC6A14

952. HMR_5524
   tryptophan [cytosol] + tyrosine [extracellular] <-> tryptophan [extracellular] + tyrosine [cytosol]
   Genes: SLC7A5

953. HMR_5668
   Na+ [extracellular] + tryptophan [extracellular] + tyrosine [cytosol] -> Na+ [cytosol] + tryptophan [cytosol] + tyrosine [extracellular]
   Genes: SLC7A6 or SLC7A5

954. HMR_5697
   Na+ [extracellular] + tryptophan [cytosol] + tyrosine [extracellular] -> Na+ [cytosol] + tryptophan [extracellular] + tyrosine [cytosol]
   Genes: SLC7A6

955. HMR_5673
   Na+ [extracellular] + tryptophan [extracellular] + valine [cytosol] -> Na+ [cytosol] + tryptophan [cytosol] + valine [extracellular]
   Genes: SLC7A6 or SLC7A5

956. HMR_5772
   Na+ [extracellular] + tryptophan [cytosol] + valine [extracellular] -> Na+ [cytosol] + tryptophan [extracellular] + valine [cytosol]
   Genes: SLC7A6

957. HMR_5546
   tyrosine [cytosol] + valine [extracellular] <-> tyrosine [extracellular] + valine [cytosol]
   Genes: SLC7A5

958. HMR_5074
   tyrosine [cytosol] <-> tyrosine [extracellular]
   Genes: SLC7A2 or SLC7A5 or SLC16A10 or SLC36A1 or SLC7A1 or SLC43A1 or SLC7A7 or SLC43A2 or SLC3A2

959. HMR_5318
   Na+ [extracellular] + tyrosine [extracellular] -> Na+ [cytosol] + tyrosine [cytosol]
   Genes: SLC6A14

960. HMR_5774
   Na+ [extracellular] + tyrosine [cytosol] + valine [extracellular] -> Na+ [cytosol] + tyrosine [extracellular] + valine [cytosol]
   Genes: SLC7A6

961. HMR_5703
   Na+ [extracellular] + tyrosine [extracellular] + valine [cytosol] -> Na+ [cytosol] + tyrosine [cytosol] + valine [extracellular]
   Genes: SLC7A6

962. HMR_9598
   chloride [extracellular] + 2 Na+ [extracellular] + valine [extracellular] -> chloride [cytosol] + 2 Na+ [cytosol] + valine [cytosol]
   Genes: SLC6A14 or SLC6A9

963. HMR_8917
   lysine [extracellular] + Na+ [extracellular] -> lysine [cytosol] + Na+ [cytosol]
   Genes: SLC6A14 or SLC22A5

964. HMR_9596
   chloride [extracellular] + lysine [extracellular] + 2 Na+ [extracellular] -> chloride [cytosol] + lysine [cytosol] + 2 Na+ [cytosol]
   Genes: SLC6A14 or SLC6A9

965. HMR_6373
   H+ [extracellular] + proline [extracellular] -> H+ [cytosol] + proline [cytosol]
   Genes: SLC36A1 or SLC36A4

966. HMR_9594
   chloride [extracellular] + isoleucine [extracellular] + 2 Na+ [extracellular] -> chloride [cytosol] + isoleucine [cytosol] + 2 Na+ [cytosol]
   Genes: SLC6A14 or SLC6A9

967. HMR_6380
   glutamine [extracellular] + H+ [cytosol] + Na+ [extracellular] -> glutamine [cytosol] + H+ [extracellular] + Na+ [cytosol]
   Genes: SLC38A5 or SLC6A14 or SLC38A1 or SLC38A2

968. HMR_6371
   glycine [extracellular] + H+ [extracellular] -> glycine [cytosol] + H+ [cytosol]
   Genes: SLC36A1 or SLC36A4

969. HMR_9606
   glycine [extracellular] + H+ [cytosol] + Na+ [extracellular] -> glycine [cytosol] + H+ [extracellular] + Na+ [cytosol]
   Genes: SLC38A5

970. HMR_9616
   chloride [extracellular] + glycine [extracellular] + Na+ [extracellular] -> chloride [cytosol] + glycine [cytosol] + Na+ [cytosol]
   Genes: SLC6A9

971. HMR_6377
   cysteine [extracellular] + Na+ [extracellular] -> cysteine [cytosol] + Na+ [cytosol]
   Genes: SLC6A14 or SLC1A5 or SLC1A4

972. HMR_9599
   chloride [extracellular] + cysteine [extracellular] + 2 Na+ [extracellular] -> chloride [cytosol] + cysteine [cytosol] + 2 Na+ [cytosol]
   Genes: SLC6A14 or SLC6A9

973. HMR_6058
   chloride [extracellular] -> chloride [cytosol]
   Genes: SLC26A9

974. HMR_6525
   chloride [extracellular] + HCO3- [cytosol] -> chloride [cytosol] + HCO3- [extracellular]
   Genes: CELSR3 or SLC4A2

975. HMR_6526
   2 chloride [extracellular] + Na+ [extracellular] + NH4+ [extracellular] -> 2 chloride [cytosol] + Na+ [cytosol] + NH4+ [cytosol]
   Genes: SLC12A2

976. HMR_6527
   chloride [extracellular] + NH4+ [extracellular] -> chloride [cytosol] + NH4+ [cytosol]
   Genes: SLC12A7 or SLC12A4 or SLC12A6

977. HMR_6530
   chloride [extracellular] + 2 sulfate [cytosol] -> chloride [cytosol] + 2 sulfate [extracellular]
   Genes: SLC26A6

978. HMR_1914
   HCO3- [cytosol] + sulfate [extracellular] -> HCO3- [extracellular] + sulfate [cytosol]
   Genes: SLC26A1

979. HMR_4946
   2 HCO3- [cytosol] + sulfate [extracellular] -> 2 HCO3- [extracellular] + sulfate [cytosol]
   Genes: SLC26A1 or SLC26A2 or SLC26A9 or SLC26A11

980. HMR_8736
   oxalate [cytosol] + 2 sulfate [extracellular] -> oxalate [extracellular] + 2 sulfate [cytosol]
   Genes: SLC26A6

981. HMR_7902
   2 HCO3- [cytosol] + oxalate [extracellular] -> 2 HCO3- [extracellular] + oxalate [cytosol]
   Genes: SLC26A1 or SLC26A2

982. HMR_6531
   2 chloride [extracellular] + oxalate [cytosol] -> 2 chloride [cytosol] + oxalate [extracellular]
   Genes: SLC26A6

983. HMR_9590
   2 H+ [extracellular] + sulfate [extracellular] -> 2 H+ [cytosol] + sulfate [cytosol]
   Genes: SLC26A1 or SLC26A2

984. HMR_6532
   2 chloride [extracellular] + HCO3- [cytosol] -> 2 chloride [cytosol] + HCO3- [extracellular]
   Genes: SLC26A6

985. HMR_6533
   2 chloride [extracellular] + hydroxide [cytosol] -> 2 chloride [cytosol] + hydroxide [extracellular]
   Genes: SLC26A6

986. HMR_7682
   5-formyl-THF [cytosol] + hydroxide [extracellular] <-> 5-formyl-THF [extracellular] + hydroxide [cytosol]
   Genes: SLC19A1

987. HMR_7683
   5-methyl-THF [cytosol] + hydroxide [extracellular] <-> 5-methyl-THF [extracellular] + hydroxide [cytosol]
   Genes: SLC19A1

988. HMR_7684
   folate [cytosol] + hydroxide [extracellular] <-> folate [extracellular] + hydroxide [cytosol]
   Genes: SLC19A1

989. HMR_7685
   hydroxide [extracellular] + THF [cytosol] <-> hydroxide [cytosol] + THF [extracellular]
   Genes: SLC19A1

990. HMR_7686
   hydroxide [cytosol] + thiamin-P [extracellular] <-> hydroxide [extracellular] + thiamin-P [cytosol]
   Genes: SLC19A1

991. HMR_7687
   3 hydroxide [extracellular] + thiamin-PPP [cytosol] -> 3 hydroxide [cytosol] + thiamin-PPP [extracellular]
   Genes: SLC19A1

992. HMR_6534
   chloride [extracellular] + 2 HCO3- [cytosol] -> chloride [cytosol] + 2 HCO3- [extracellular]
   Genes: SLC26A2 or SLC26A9

993. HMR_9601
   beta-alanine [extracellular] + chloride [extracellular] + 2 Na+ [extracellular] -> beta-alanine [cytosol] + chloride [cytosol] + 2 Na+ [cytosol]
   Genes: SLC6A14 or SLC6A6 or SLC6A9

994. HMR 9602
   beta-alanine [extracellular] + 2 chloride [extracellular] + 3 Na+ [extracellular] -> beta-alanine [cytosol] + 2 chloride [cytosol] + 3 Na+ [cytosol]
   Genes: SLC6A12

995. HMR 9603
   betaine [extracellular] + 2 chloride [extracellular] + 3 Na+ [extracellular] -> betaine [cytosol] + 2 chloride [cytosol] + 3 Na+ [cytosol]
   Genes: SLC6A12

996. HMR 9604
   4-aminobutyrate [extracellular] + 2 chloride [extracellular] + 3 Na+ [extracellular] -> 4-aminobutyrate [cytosol] + 2 chloride [cytosol] + 3 Na+ [cytosol]
   Genes: SLC6A12

997. HMR 9613
   4-aminobutyrate [extracellular] + chloride [extracellular] + 2 Na+ [extracellular] -> 4-aminobutyrate [cytosol] + chloride [cytosol] + 2 Na+ [cytosol]
   Genes: SLC6A11

998. HMR 9623
   AKG [cytosol] + dehydroepiandrosterone sulfate [extracellular] -> AKG [extracellular] + dehydroepiandrosterone sulfate [cytosol]
   Genes: SLC22A7 or SLC22A11

999. HMR 9624
   AKG [cytosol] + estrone 3-sulfate [extracellular] -> AKG [extracellular] + estrone 3-sulfate [cytosol]
   Genes: SLC22A7 or SLC22A11

1000. HMR_8075
   2-hydroxybutyrate [extracellular] + H+ [extracellular] -> 2-hydroxybutyrate [cytosol] + H+ [cytosol]
   Genes: SLC16A3 or SLC16A1

1001. HMR 0191
   tridecylic acid [extracellular] -> tridecylic acid [cytosol]
   Genes: FABP3 or SLC27A1 or CD36 or SLC27A3 or FABP1 or FABP5 or SLC27A4 or FABP4

1002. HMR 0194
   ATP [cytosol] + H2O [cytosol] + tridecylic acid [cytosol] -> ADP [cytosol] + Pi [cytosol] + tridecylic acid [extracellular]
   Genes: ABCA1

1003. HMR_0195
   myristic acid [extracellular] -> myristic acid [cytosol]
   Genes: FABP3 or SLC27A1 or CD36 or SLC27A3 or FABP1 or FABP5 or SLC27A4 or FABP4

1004. HMR_0198
   ATP [cytosol] + H2O [cytosol] + myristic acid [cytosol] -> ADP [cytosol] + myristic acid [extracellular] + Pi [cytosol]
   Genes: ABCA1

1005. HMR 0208
   physeteric acid [extracellular] -> physeteric acid [cytosol]
   Genes: FABP3 or SLC27A1 or CD36 or SLC27A3 or FABP1 or FABP5 or SLC27A4 or FABP4

1006. HMR 0211
   ATP [cytosol] + H2O [cytosol] + physeteric acid [cytosol] -> ADP [cytosol] + physeteric acid [extracellular] + Pi [cytosol]
   Genes: ABCA1

1007. HMR_0212
   pentadecylic acid [extracellular] -> pentadecylic acid [cytosol]
   Genes: FABP3 or SLC27A1 or CD36 or SLC27A3 or FABP1 or FABP5 or SLC27A4 or FABP4

1008. HMR 0215
   ATP [cytosol] + H2O [cytosol] + pentadecylic acid [cytosol] -> ADP [cytosol] + pentadecylic acid [extracellular] + Pi [cytosol]
   Genes: ABCA1

1009. HMR_0216
   palmitate [extracellular] -> palmitate [cytosol]
   Genes: FABP3 or SLC27A1 or CD36 or SLC27A3 or FABP1 or FABP5 or SLC27A4 or FABP4

1010. HMR_0224
   ATP [cytosol] + H2O [cytosol] + palmitate [cytosol] -> ADP [cytosol] + palmitate [extracellular] + Pi [cytosol]
   Genes: ABCA1

1011. HMR_8939, EC 6.2.1.-
   Na+ [extracellular] + palmitate [extracellular] -> Na+ [cytosol] + palmitate [cytosol]
   Genes: SLC27A1 or SLC27A3 or SLC27A4

1012. HMR_0225
   palmitolate [extracellular] -> palmitolate [cytosol]
   Genes: FABP3 or SLC27A1 or CD36 or SLC27A3 or FABP1 or FABP5 or SLC27A4 or FABP4

1013. HMR_0231
   ATP [cytosol] + H2O [cytosol] + palmitolate [cytosol] -> ADP [cytosol] + palmitolate [extracellular] + Pi [cytosol]
   Genes: ABCA1

1014. HMR_0248
   stearate [extracellular] -> stearate [cytosol]
   Genes: FABP3 or SLC27A1 or CD36 or SLC27A3 or FABP1 or FABP5 or SLC27A4 or FABP4

1015. HMR 0253
   ATP [cytosol] + H2O [cytosol] + stearate [cytosol] -> ADP [cytosol] + Pi [cytosol] + stearate [extracellular]
   Genes: ABCA1

1016. HMR_8941, EC 6.2.1.-
   Na+ [extracellular] + stearate [extracellular] -> Na+ [cytosol] + stearate [cytosol]
   Genes: SLC27A1 or SLC27A3 or SLC27A4

1017. HMR_0262
   oleate [extracellular] -> oleate [cytosol]
   Genes: FABP3 or SLC27A1 or CD36 or SLC27A3 or FABP1 or FABP5 or SLC27A4 or FABP4

1018. HMR_0265
   ATP [cytosol] + H2O [cytosol] + oleate [cytosol] -> ADP [cytosol] + oleate [extracellular] + Pi [cytosol]
   Genes: ABCA1

1019. HMR_8940, EC 6.2.1.-
   Na+ [extracellular] + oleate [extracellular] -> Na+ [cytosol] + oleate [cytosol]
   Genes: SLC27A1 or SLC27A3 or SLC27A4

1020. HMR 0278
   nonadecylic acid [extracellular] -> nonadecylic acid [cytosol]
   Genes: FABP3 or SLC27A1 or CD36 or SLC27A3 or FABP1 or FABP5 or SLC27A4 or FABP4

1021. HMR 0281
   ATP [cytosol] + H2O [cytosol] + nonadecylic acid [cytosol] -> ADP [cytosol] + nonadecylic acid [extracellular] + Pi [cytosol]
   Genes: ABCA1

1022. HMR 0326
   tricosanoic acid [extracellular] -> tricosanoic acid [cytosol]
   Genes: FABP3 or SLC27A1 or CD36 or SLC27A3 or FABP1 or FABP5 or SLC27A4 or FABP4

1023. HMR 0329
   ATP [cytosol] + H2O [cytosol] + tricosanoic acid [cytosol] -> ADP [cytosol] + Pi [cytosol] + tricosanoic acid [extracellular]
   Genes: ABCA1

1024. HMR_0336
   nervonic acid [extracellular] -> nervonic acid [cytosol]
   Genes: FABP3 or SLC27A1 or CD36 or SLC27A3 or FABP1 or FABP5 or SLC27A4 or FABP4

1025. HMR_0339
   ATP [cytosol] + H2O [cytosol] + nervonic acid [cytosol] -> ADP [cytosol] + nervonic acid [extracellular] + Pi [cytosol]
   Genes: ABCA1

1026. HMR_8947, EC 6.2.1.-
   Na+ [extracellular] + nervonic acid [extracellular] -> Na+ [cytosol] + nervonic acid [cytosol]
   Genes: SLC27A1 or SLC27A3 or SLC27A4

1027. HMR 0344
   ximenic acid [extracellular] -> ximenic acid [cytosol]
   Genes: FABP3 or SLC27A1 or CD36 or SLC27A3 or FABP1 or FABP5 or SLC27A4 or FABP4

1028. HMR 0347
   ATP [cytosol] + H2O [cytosol] + ximenic acid [cytosol] -> ADP [cytosol] + Pi [cytosol] + ximenic acid [extracellular]
   Genes: ABCA1

1029. HMR_0352
   stearidonic acid [extracellular] -> stearidonic acid [cytosol]
   Genes: FABP3 or SLC27A1 or CD36 or SLC27A3 or FABP1 or FABP5 or SLC27A4 or FABP4

1030. HMR_0355
   ATP [cytosol] + H2O [cytosol] + stearidonic acid [cytosol] -> ADP [cytosol] + Pi [cytosol] + stearidonic acid [extracellular]
   Genes: ABCA1

1031. HMR_0356
   omega-3-arachidonic acid [extracellular] -> omega-3-arachidonic acid [cytosol]
   Genes: FABP3 or SLC27A1 or CD36 or SLC27A3 or FABP1 or FABP5 or SLC27A4 or FABP4

1032. HMR 0359
   ATP [cytosol] + H2O [cytosol] + omega-3-arachidonic acid [cytosol] -> ADP [cytosol] + omega-3-arachidonic acid [extracellular] + Pi [cytosol]
   Genes: ABCA1

1033. HMR_4321
   fructose [cytosol] <-> fructose [extracellular]
   Genes: SLC2A9 or SLC2A11 or SLC2A8 or SLC2A2

1034. HMR_8872
   fructose [extracellular] + Na+ [extracellular] -> fructose [cytosol] + Na+ [cytosol]
   Genes: SLC5A9

1035. HMR_4858
   galactose [cytosol] <-> galactose [extracellular]
   Genes: SLC2A3 or SLC2A1 or SLC2A8 or SLC2A2 or SLC2A10

1036. HMR_8876
   galactose [extracellular] + Na+ [extracellular] -> galactose [cytosol] + Na+ [cytosol]
   Genes: SLC5A9

1037. HMR_4861
   inositol [cytosol] <-> inositol [extracellular]
   Genes: SLC2A13

1038. HMR_8911
   inositol [extracellular] + Na+ [extracellular] -> inositol [cytosol] + Na+ [cytosol]
   Genes: SLC5A3

1039. HMR_8912
   inositol [extracellular] + 2 Na+ [extracellular] -> inositol [cytosol] + 2 Na+ [cytosol]
   Genes: SLC5A11 or SLC5A3

1040. HMR_9611
   H+ [extracellular] + inositol [extracellular] -> H+ [cytosol] + inositol [cytosol]
   Genes: SLC2A13

1041. HMR_4931
   cystine [extracellular] + glutamate [cytosol] -> cystine [cytosol] + glutamate [extracellular]
   Genes: SLC7A11 or SLC3A2

1042. HMR_4932
   glutamate [extracellular] + H+ [extracellular] + K+ [cytosol] + 3 Na+ [extracellular] -> glutamate [cytosol] + H+ [cytosol] + K+ [extracellular] + 3 Na+ [cytosol]
   Genes: SLC1A2

1043. HMR_5330
   glutamate [extracellular] + Na+ [extracellular] -> glutamate [cytosol] + Na+ [cytosol]
   Genes: SLC1A2 or SLC25A20

1044. HMR_4973
   mannose [cytosol] <-> mannose [extracellular]
   Genes: SLC2A3 or SLC2A1 or SLC2A2

1045. HMR_4975
   mannose [extracellular] + Na+ [extracellular] -> mannose [cytosol] + Na+ [cytosol]
   Genes: SLC5A9

1046. HMR_5029
   glucose [cytosol] <-> glucose [extracellular]
   Genes: SLC2A3 or SLC2A9 or SLC2A1 or SLC2A11 or SLC2A8 or SLC5A2 or SLC2A6 or SLC2A2 or SLC2A14 or SLC2A4 or SLC2A10

1047. HMR_5450
   glucose [extracellular] + Na+ [extracellular] -> glucose [cytosol] + Na+ [cytosol]
   Genes: SLC5A9 or SLC5A2 or SLC5A11

1048. HMR_5446
   ATP [cytosol] + H2O [cytosol] + urate [cytosol] -> ADP [cytosol] + Pi [cytosol] + urate [extracellular]
   Genes: ABCC4

1049. HMR_9198
   urate [extracellular] -> urate [cytosol]
   Genes: SLC2A9

1050. HMR_5987
   Fe2+ [extracellular] + H+ [extracellular] -> Fe2+ [cytosol] + H+ [cytosol]
   Genes: SLC11A2 or SLC40A1

1051. HMR_9197
   Fe2+ [cytosol] -> Fe2+ [extracellular]
   Genes: SLC40A1

1052. HMR_5989
   H+ [extracellular] + zinc [extracellular] -> H+ [cytosol] + zinc [cytosol]
   Genes: SLC7A6 or SLC39A14 or SLC11A2 or SLC39A8 or SLC39A5 or SLC39A6 or SLC39A3 or SLC39A1 or SLC39A4 or SLC39A10

1053. HMR_6370
   zinc [cytosol] -> zinc [extracellular]
   Genes: SLC30A1

1054. HMR_6055
   thyroxine [cytosol] <-> thyroxine [extracellular]
   Genes: SLCO4A1

1055. HMR_6096
   HCO3- [cytosol] + thyroxine [extracellular] -> HCO3- [extracellular] + thyroxine [cytosol]
   Genes: SLCO4A1

1056. HMR_6101
   HCO3- [cytosol] + prostaglandin E2 [extracellular] -> HCO3- [extracellular] + prostaglandin E2 [cytosol]
   Genes: SLCO4A1

1057. HMR_8935
   ATP [cytosol] + H2O [cytosol] + prostaglandin E2 [cytosol] -> ADP [cytosol] + Pi [cytosol] + prostaglandin E2 [extracellular]
   Genes: ABCC4

1058. HMR_6246
   prostaglandin E2 [extracellular] -> prostaglandin E2 [cytosol]
   Genes: SLC22A3

1059. HMR_7650
   ATP [cytosol] + estradiol-17beta 3-glucuronide [cytosol] + H2O [cytosol] -> ADP [cytosol] + estradiol-17beta 3-glucuronide [extracellular] + Pi [cytosol]
   Genes: ABCC4

1060. HMR_7651
   estradiol-17beta 3-glucuronide [extracellular] + HCO3- [cytosol] -> estradiol-17beta 3-glucuronide [cytosol] + HCO3- [extracellular]
   Genes: SLCO4A1

1061. HMR_8676
   L-carnitine [cytosol] <-> L-carnitine [extracellular]
   Genes: SLC22A5

1062. HMR_8677
   L-carnitine [extracellular] + Na+ [extracellular] -> L-carnitine [cytosol] + Na+ [cytosol]
   Genes: SLC22A5

Subsystem: Transport, extracellular